Pentose and glucuronate interconversions in Enterobacter aerogenes KCTC 2190
Subsystem of AGORA 1.03 Enterobacter aerogenes KCTC 2190, a genome-scale metabolic model of Enterobacter aerogenes KCTC 2190. It holds 20 reactions and 27 genes.

1. arabinose-5-phosphate isomerase (A5PISO), EC 5.3.1.13
   D-ribulose 5-phosphate(2-) <-> D-Arabinose 5-phosphate  (cytosol)
   Genes: g.55.peg.4120 or g.55.peg.1736

2. ATP:D-arabinose 5-phosphotransferase (ARABDPT)
   D-Arabinose + ATP <-> ADP + D-Arabinose 5-phosphate + H+  (cytosol)
   Genes: g.55.peg.1410 or g.55.peg.607

3. D-arabitol dehydrogenase (ABTDG), EC 1.1.1.11
   D-Arabitol + NAD+ <-> H+ + NADH + D-xylulose  (cytosol)
   Genes: g.55.peg.4245 or g.55.peg.4245

4. xylose isomerase (XYLI1), EC 5.3.1.5
   aldehydo-D-xylose <-> D-xylulose  (cytosol)
   Genes: g.55.peg.495 or g.55.peg.540

5. altronate hydrolase (ALTRH), EC 4.2.1.7
   D-Altronate -> 2-Dehydro-3-deoxy-D-gluconate + H2O  (cytosol)

6. 2-dehydro-3-deoxygluconokinase (DDGLK), EC 2.7.1.178, 2.7.1.45
   2-Dehydro-3-deoxy-D-gluconate + ATP -> 2-Dehydro-3-deoxy-D-gluconate 6-phosphate + ADP + H+  (cytosol)

7. L-arabinose isomerase (ARAI), EC 5.3.1.4, 5.3.1.5
   L-arabinose <-> L-Ribulose  (cytosol)
   Genes: g.55.peg.1858 or (g.55.peg.1576 or g.55.peg.2389)

8. D ribose aldose ketose isomerase (DRIBI)
   D-ribose <-> D-ribulose  (cytosol)
   Genes: g.55.peg.3773

9. ribitol dehydrogenase (RBTDG), EC 1.1.1.56
   NAD+ + D-ribitol <-> H+ + NADH + D-ribulose  (cytosol)
   Genes: g.55.peg.4549 or g.55.peg.4549

10. glucuronate isomerase (D-glucuronate) (GUI1), EC 5.3.1.12
   D-glucuronate <-> D-Fructuronate  (cytosol)
   Genes: g.55.peg.4762

11. Mannonate oxidoreductase (MANAO), EC 1.1.1.57
   D-Mannonate + NAD+ <-> D-Fructuronate + H+ + NADH  (cytosol)
   Genes: g.55.peg.4187 or g.55.peg.2369

12. glucuronate isomerase (D-galacturonate) (GUI2), EC 5.3.1.12
   D-Galacturonate <-> D-Tagaturonate  (cytosol)
   Genes: g.55.peg.4762

13. tagaturonate reductase (TAGURr), EC 1.1.1.58
   D-Altronate + NAD+ <-> H+ + NADH + D-Tagaturonate  (cytosol)
   Genes: g.55.peg.3282

14. 3-keto-L-gulonate 6-phosphate decarboxylase (KG6PDC), EC 4.1.1.85
   3-keto-L-gulonate-6-phosphate + H+ -> CO2 + L-Xylulose 5-phosphate  (cytosol)
   Genes: g.55.peg.570

15. L-ribulose-5-phosphate 3-epimerase (RB5PE)
   L-Ribulose 5-phosphate <-> L-Xylulose 5-phosphate  (cytosol)
   Genes: 1028307.3.peg.1028 or 1028307.3.peg.1872 or 1028307.3.peg.4154

16. D-mannonate hydrolyase (MNNH), EC 4.2.1.8
   D-Mannonate -> 2-Dehydro-3-deoxy-D-gluconate + H2O  (cytosol)
   Genes: g.55.peg.4839 or g.55.peg.2768 or g.55.peg.3758

17. ATP:D-ribulose-5-phosphate 1-phosphotransferase (PRKIN)
   ATP + D-ribulose 5-phosphate(2-) <-> ADP + H+ + D-Ribulose 1,5-bisphosphate  (cytosol)
   Genes: g.55.peg.1366

18. L-ribulose-phosphate 4-epimerase (RBP4E), EC 5.1.3.4
   L-Ribulose 5-phosphate <-> D-xylulose 5-phosphate(2-)  (cytosol)
   Genes: g.55.peg.1971

19. Rhamnulokinase (RMK2)
   ATP + L-xylulose <-> ADP + H+ + L-Xylulose 1-phosphate  (cytosol)
   Genes: g.55.peg.182

20. UDPglucoseNAD+ oxidoreductase (UDPGDr)
   H2O + 2 NAD+ + UDPglucose <-> 3 H+ + 2 NADH + UDP-D-glucuronate  (cytosol)
   Genes: g.55.peg.4041